De Novo Triacylglycerol Biosynthesis TG(18:3(9Z,12Z,15Z)/22:0/22:2(13Z,16Z)) (SMP0067220, PW068230)

Organism: Mus musculus
Category: Metabolite Pathway / Metabolic

Description:
A triglyceride (TG, triacylglycerol, TAG, or triacylglyceride) is an ester derived from glycerol and three fatty acids. Triglycerides are the main constituents of body fat in humans and other animals, as well as vegetable fat. They are also present in the blood to enable the bidirectional transference of adipose fat and blood glucose from the liver, and are a major component of human skin oils (Wikipedia). De novo biosynthesis of triglycerides is also known as the phosphatidic acid pathway, and it is mainly associated with the liver and adipose tissue. All membrane-localized enzymes are coloured dark green in the image. First, dihydroxyacetone phosphate (or glycerone phosphate) from glycolysis is used by the cytosolic enzyme glycerol-3-phosphate dehydrogenase [NAD(+)] to synthesize sn-glycerol 3-phosphate. Second, the mitochondrial outer membrane enzyme glycerol-3-phosphate acyltransferase esterifies an acyl-group to the sn-1 position of sn-glycerol 3-phosphate to form 1-acyl-sn-glycerol 3-phosphate (lysophosphatidic acid or LPA). The next three steps are localized to the endoplasmic reticulum membrane. The enzyme 1-acyl-sn-glycerol-3-phosphate acyltransferase converts LPA into phosphatidic acid (1,2-diacyl-sn-glycerol 3-phosphate) by esterifying an acyl-group to the sn-2 position of the glycerol backbone. Next, magnesium-dependent phosphatidate phosphatase catalyzes the conversion of phosphatidic acid into diacylglycerol. Last, the enzyme diacylglycerol O-acyltransferase synthesizes triacylglycerol from diacylglycerol and a fatty acyl-CoA.

Steps:
1. NADH + Dihydroxyacetone phosphate + Hydrogen Ion => NAD + Glycerol 3-phosphate; enzyme: Glycerol-3-phosphate dehydrogenase [NAD(+)], cytoplasmic (Gpd1)
2. alpha-Linolenoyl-CoA + Glycerol 3-phosphate => Coenzyme A + LPA(18:3(9Z,12Z,15Z)/0:0); enzyme: Glycerol-3-phosphate acyltransferase 1, mitochondrial (Gpam)
3. Transport: LPA(18:3(9Z,12Z,15Z)/0:0) [Mitochondrial Outer Membrane] => LPA(18:3(9Z,12Z,15Z)/0:0) [Endoplasmic Reticulum Membrane]
4. Docosanoyl-CoA + LPA(18:3(9Z,12Z,15Z)/0:0) => Coenzyme A + PA(18:3(9Z,12Z,15Z)/22:0); enzyme: 1-acyl-sn-glycerol-3-phosphate acyltransferase beta (Agpat2)
5. Water + PA(18:3(9Z,12Z,15Z)/22:0) => DG(18:3(9Z,12Z,15Z)/22:0/0:0) + Phosphate; enzyme: Phosphatidate phosphatase LPIN1 (Lpin1)
6. Docosadienoyl-CoA + DG(18:3(9Z,12Z,15Z)/22:0/0:0) => Coenzyme A + TG(18:3(9Z,12Z,15Z)/22:0/22:2(13Z,16Z)); enzyme: Diacylglycerol O-acyltransferase 1 (Dgat1)

Linked pathways:
Glycolysis via Dihydroxyacetone phosphate

Proteins:
Diacylglycerol O-acyltransferase 1 (Dgat1, Q9Z2A7); Glycerol-3-phosphate acyltransferase 1, mitochondrial (Gpam, Q61586); Phosphatidate phosphatase LPIN1 (Lpin1, Q91ZP3); 1-acyl-sn-glycerol-3-phosphate acyltransferase beta (Agpat2, Q8K3K7); Glycerol-3-phosphate dehydrogenase [NAD(+)], cytoplasmic (Gpd1, P13707)

Metabolites:
Coenzyme A; DG(18:3(9Z,12Z,15Z)/22:0/0:0); Dihydroxyacetone phosphate; Docosadienoyl-CoA; Docosanoyl-CoA; Glycerol 3-phosphate; Hydrogen Ion; LPA(18:3(9Z,12Z,15Z)/0:0); NAD; NADH; PA(18:3(9Z,12Z,15Z)/22:0); Phosphate; TG(18:3(9Z,12Z,15Z)/22:0/22:2(13Z,16Z)); Water; alpha-Linolenoyl-CoA

References:
PMID 8944226, PMID 3027100, PMID 3755721, PMID 3015943, PMID 11792863, PMID 11138012, PMID 16141072